A KEGG organism pathway
Organism: Salmonella enterica subsp. enterica serovar Paratyphi B (Prokaryotes > Bacteria > Enterobacteria > Salmonella)
The steps and any description are KEGG's general ones. This genome's genes are matched to them by orthology.

## Reactions
- 2,5-Dichloro-carboxymethylenebut-2-en-4-olide => 2,5-Dichloro-4-oxohex-2-enedioate. 2,5-Dichloro-carboxymethylenebut-2-en-4-olide + H2O <=> 2,5-Dichloro-4-oxohex-2-enedioate (R06835, EC 3.1.1.45). Catalysed by carboxymethylenebutenolidase: SPAB_04923.
- Chloroacetic acid => Glycolate. Chloroacetic acid + H2O <=> Glycolate + Hydrochloric acid (R05287, EC 3.8.1.3). Catalysed by haloacetate dehalogenase: SPAB_03268.
- cis-2-Chloro-4-carboxymethylenebut-2-en-1,4-olide => 2-Chloromaleylacetate. cis-2-Chloro-4-carboxymethylenebut-2-en-1,4-olide + H2O <=> 2-Chloromaleylacetate (R05511, EC 3.1.1.45). Catalysed by carboxymethylenebutenolidase: SPAB_04923.
- trans-4-Carboxymethylenebut-2-en-4-olide => 2-Maleylacetate. trans-4-Carboxymethylenebut-2-en-4-olide + H2O <=> 2-Maleylacetate (R06838, EC 3.1.1.45). Catalysed by carboxymethylenebutenolidase: SPAB_04923.
- cis-4-Carboxymethylenebut-2-en-4-olide => 2-Maleylacetate. cis-4-Carboxymethylenebut-2-en-4-olide + H2O <=> 2-Maleylacetate (R03893, EC 3.1.1.45). Catalysed by carboxymethylenebutenolidase: SPAB_04923.
- Protoanemonin => cis-Acetylacrylate. Protoanemonin + H2O <=> cis-Acetylacrylate (R05510, EC 3.1.1.45). Catalysed by carboxymethylenebutenolidase: SPAB_04923.
- 2,3,5-Trichlorodienelactone => 2,3,5-Trichloromaleylacetate. 2,3,5-Trichlorodienelactone + H2O <=> 2,3,5-Trichloromaleylacetate (R09136, EC 3.1.1.45). Catalysed by carboxymethylenebutenolidase: SPAB_04923.

## Compounds on the reference map, across all species
CO2; Succinate; Catechol; Phenol; Glycolate; Hydroquinone; 2-Hydroxymuconate semialdehyde; Benzene; 4-Chlorophenol; 2-Maleylacetate; 4-Chlorocatechol; Pentachlorophenol; 2,4-Dichlorophenol; Benzene-1,2,4-triol; 3,5-Dichlorocatechol; Tetrachlorohydroquinone; 2-Chloro-cis,cis-muconate; 3-Chloro-cis,cis-muconate; 2,4-Dichlorophenoxyacetate; 2,4-Dichloro-cis,cis-muconate; cis-1,2-Dihydrobenzene-1,2-diol; cis-4-Carboxymethylenebut-2-en-4-olide; 2-Chloro-2,5-dihydro-5-oxofuran-2-acetate; cis-2-Chloro-4-carboxymethylenebut-2-en-1,4-olide; trans-2-Chloro-4-carboxymethylenebut-2-en-1,4-olide; 3-Chlorocatechol; 6-Chlorobenzene-1,2,4-triol; 2-Chloromaleylacetate; 1,2,4-Trichlorobenzene; gamma-Pentachlorocyclohexene; 1,3,4,6-Tetrachloro-1,4-cyclohexadiene; 2,4,5-Trichloro-2,5-cyclohexadiene-1-ol; 2,5-Dichloro-2,5-cyclohexadiene-1,4-diol; 2,5-Dichlorohydroquinone; Chlorohydroquinone; 2,5-Dichlorophenol; cis,cis-4-Hydroxymuconic semialdehyde; Chloroacetic acid; beta-1,2,3,4,5,6-Hexachlorocyclohexane; delta-3,4,5,6-Tetrachlorocyclohexene; Chlorobenzene; Lindane; 4-Chlorophenoxyacetate; 5-Chloro-2-hydroxymuconic semialdehyde; Protoanemonin; cis-Acetylacrylate; 1,4-Dichlorobenzene; 3,6-Dichloro-cis-1,2-dihydroxycyclohexa-3,5-diene; 3,6-Dichlorocatechol; 2,5-Dichloro-cis,cis-muconate; 2,6-Dichlorophenol; 2,6-Dichlorohydroquinone; 2,4,6-Trichlorophenol; 2,3,6-Trichlorohydroquinone; 2,4,5-Trichlorophenoxyacetic acid; 2,4,5-Trichlorophenol; 5-Chloro-1,2,4-trihydroxybenzene; 2-Hydroxy-1,4-benzoquinone; 5,6-Dichloro-1,3-cyclohexadiene; 3,4,6-Trichlorocatechol; 3,4,6-Trichloro-cis-1,2-dihydroxycyclohexa-3,5-diene; 2,3,5-Trichloro-cis,cis-muconate; 2,5-Dichloro-carboxymethylenebut-2-en-4-olide; 2,5-Dichloro-4-oxohex-2-enedioate; 2-Chloro-3-oxoadipate; 3-Chloro-cis-1,2-dihydroxycyclohexa-3,5-diene; trans-4-Carboxymethylenebut-2-en-4-olide; 2,4-Dichloroaniline; 4-Chloroaniline; beta-2,3,4,5,6-Pentachlorocyclohexanol; beta-2,3,5,6-Tetrachloro-1,4-cyclohexanediol; 3-Chloro-2-hydroxymuconic semialdehyde; 1,2,3,4-Tetrachlorobenzene; cis-Chlorobenzene dihydrodiol; Tetrachlorocatechol; Tetrachloro-cis,cis-muconate; 2,3,5-Trichlorodienelactone; 2,3,5-Trichloromaleylacetate; 2,4-Dichloro-3-oxoadipate; Chloranil; 2,6-Dichloro-p-benzoquinone; 2,5-Dichloro-p-benzoquinone; 5-Chloro-2-hydroxy-p-benzoquinone

Name of this pathway: Chlorocyclohexane and chlorobenzene degradation - Salmonella enterica subsp. enterica serovar Paratyphi B
KEGG pathway spq00361
Class: 09100 Metabolism > 09111 Xenobiotics biodegradation and metabolism
